One subsystem of filtered-Reactions.tbl (DriesClose/Validation-PaRMMoSaHN), a genome-scale metabolic model of an organism or community that the file does not name: 3 reactions and 1 gene.

1. rxn04674, EC 2.1.1.163
   S-Adenosyl-L-methionine + Demethylphylloquinone => H+ + S-Adenosyl-homocysteine + Vitamin K1  (cytosol)
   Genes: KDHFCO_03975

2. S-adenosylmethione:2-demthylmenaquinole methyltransferase (menaquinone 8), EC 2.1.1.163
   S-Adenosyl-L-methionine + 2-Demethylmenaquinol 8 => H+ + S-Adenosyl-homocysteine + Menaquinol 8  (cytosol)
   Genes: KDHFCO_03975

3. RXN-9220, EC 2.1.1.163
   S-Adenosyl-L-methionine + 2-[(2E,6E,10E,14E,18E)-3,7,11,15,19,23-hexamethyltetracosa-2,6,10,14,18,22-hexaen-1-yl]naphthalene-1,4-diol => H+ + S-Adenosyl-homocysteine + Menaquinol6  (cytosol)
   Genes: KDHFCO_03975

Subsystem: menaquinol-7 biosynthesis